biotin biosynthesis from 8-amino-7-oxononanoate I in an organism or community that the file does not name
Subsystem of GCA_030296915.1 (dienerlab/2026_strain_course), a genome-scale metabolic model of an organism or community that the file does not name. It holds 3 reactions and 2 genes.

reaction | equation | compartment | EC | gene rule | PMID
S-Adenosyl-L-methionine:8-amino-7-oxononanoate aminotransferase | S-Adenosyl-L-methionine + 8-Amino-7-oxononanoate ⇌ 7-8-Diaminononanoate + S-Adenosyl-4-methylthio-2-oxobutanoate | cytosol | 2.6.1.62 | AP028031_1_1501 | -
7,8-Diaminononanoate:carbon-dioxide cyclo-ligase | CO2 + ATP + 7-8-Diaminononanoate → Phosphate + 3 H+ + ADP + Dethiobiotin | cytosol | 6.3.3.3 | - | -
Dethiobiotin:sulfur sulfurtransferase | 2 S-Adenosyl-L-methionine + Dethiobiotin + 2 Reducedferredoxin + S → 2 L-Methionine + BIOT + 2 Oxidizedferredoxin + 2 5'-Deoxyadenosine | cytosol | 2.8.1.6 | AP028031_1_2481 | -

Genes: AP028031_1_1501, AP028031_1_2481